Nucleotide metabolism - Candidatus Accumulibacter cognatus
KEGG pathway acog01232
Organism: Candidatus Accumulibacter cognatus (Prokaryotes > Bacteria > Betaproteobacteria > Accumulibacter)
The steps and any description are KEGG's general ones. This genome's genes are matched to them by orthology.
Only part of this genome's gene assignments is listed here.
Class: Pathway map

Guanine ribonucleotide biosynthesis, IMP => GDP,GTP (module M00050, complete in this genome)
1) IMP => Xanthosine 5'-phosphate. IMP + NAD+ + H2O <=> Xanthosine 5'-phosphate + NADH + H+ (R01130, EC 1.1.1.205). Catalysed by IMP dehydrogenase: guaB (HWD57_12865).
2) Xanthosine 5'-phosphate => GMP. ATP + Xanthosine 5'-phosphate + Ammonia <=> AMP + Diphosphate + GMP (R01230, EC 6.3.5.2). Catalysed by GMP synthase (glutamine-hydrolysing): guaA (HWD57_12860). Alternatively: ATP + Xanthosine 5'-phosphate + L-Glutamine + H2O <=> AMP + Diphosphate + GMP + L-Glutamate (R01231, EC 6.3.5.2). Catalysed by GMP synthase (glutamine-hydrolysing): guaA.
3) GMP <=> GDP. ATP + GMP <=> ADP + GDP (R00332, EC 2.7.4.8). Catalysed by guanylate kinase: gmk (HWD57_15860).
4) GDP <=> GTP. ATP + GDP <=> ADP + GTP (R00330, EC 2.7.4.6). Catalysed by nucleoside-diphosphate kinase: ndk (HWD57_17495).

Adenine ribonucleotide biosynthesis, IMP => ADP,ATP (module M00049, complete in this genome)
1) IMP => N6-(1,2-Dicarboxyethyl)-AMP. GTP + IMP + L-Aspartate <=> GDP + Orthophosphate + N6-(1,2-Dicarboxyethyl)-AMP (R01135, EC 6.3.4.4). Catalysed by adenylosuccinate synthase: HWD57_02420.
2) N6-(1,2-Dicarboxyethyl)-AMP => AMP. N6-(1,2-Dicarboxyethyl)-AMP <=> Fumarate + AMP (R01083, EC 4.3.2.2). Catalysed by adenylosuccinate lyase: purB (HWD57_22730).
3) AMP <=> ADP. ATP + AMP <=> 2 ADP (R00127, EC 2.7.4.3). Catalysed by adenylate kinase: adk (HWD57_09130).
4) ADP <=> ATP. ATP + NDP <=> ADP + Nucleoside triphosphate (R00331, EC 2.7.4.6). Catalysed by nucleoside-diphosphate kinase: ndk.

Pyrimidine deoxyribonucleotide biosynthesis, UDP => dTTP (module M00938, partly present)
1) UDP <=> dUDP. Reaction R02018.
2) dUDP <=> dUTP. ATP + dUDP <=> ADP + dUTP (R02331, EC 2.7.4.6). Catalysed by nucleoside-diphosphate kinase: ndk.
3) dUTP => dUMP. dUTP + H2O <=> dUMP + Diphosphate (R02100, EC 3.6.1.23). Catalysed by dUTP diphosphatase: dut (HWD57_18140).
4) dUMP => dTMP. 5,10-Methylenetetrahydrofolate + dUMP + NADPH + H+ <=> Tetrahydrofolate + dTMP + NADP+ (R06613, EC 2.1.1.148). Catalysed by thymidylate synthase (FAD): thyX (HWD57_08000).
5) dTMP => dTDP. ATP + dTMP <=> ADP + dTDP (R02094, EC 2.7.4.9). Catalysed by dTMP kinase: HWD57_13880.
6) dTDP <=> dTTP. ATP + dTDP <=> ADP + dTTP (R02093, EC 2.7.4.6). Catalysed by nucleoside-diphosphate kinase: ndk.

Deoxyribonucleotide biosynthesis, ADP/GDP/CDP/UDP => dATP/dGTP/dCTP/dUTP (module M00053, partly present)
1) ADP => dADP. Reaction R02017.
2) dADP <=> dATP. ATP + dADP <=> ADP + dATP (R01137, EC 2.7.4.6). Catalysed by nucleoside-diphosphate kinase: ndk.
3) New starting compound: GDP => dGDP. Reaction R02019.
4) dGDP <=> dGTP. ATP + dGDP <=> ADP + dGTP (R01857, EC 2.7.4.6). Catalysed by nucleoside-diphosphate kinase: ndk.
5) New starting compound: CDP => dCDP. Reaction R02024.
6) dCDP <=> dCTP. ATP + dCDP <=> ADP + dCTP (R02326, EC 2.7.4.6). Catalysed by nucleoside-diphosphate kinase: ndk.
7) New starting compound: UDP <=> dUDP. Reaction R02018.
8) dUDP <=> dUTP. Reaction R02331 (ndk), as in step 2 of module M00938.

Adenine ribonucleotide degradation, AMP => Urate (module M00958, partly present)
1) AMP => IMP. Reaction R00181.
2) IMP => Inosine. IMP + H2O <=> Inosine + Orthophosphate (R01126, EC 3.1.3.5). Catalysed by 5'/3'-nucleotidase: surE (HWD57_02370).
3) From the substrate of step 1: AMP => Adenosine. AMP + H2O <=> Adenosine + Orthophosphate (R00183, EC 3.1.3.5). Catalysed by 5'/3'-nucleotidase: surE.
4) Adenosine => Inosine. Adenosine + H2O <=> Inosine + Ammonia (R01560, EC 3.5.4.4). Catalysed by purine-nucleoside/S-methyl-5'-thioadenosine phosphorylase / adenosine deaminase: pgeF (HWD57_20785).
5) Inosine <=> Hypoxanthine. Inosine + Orthophosphate <=> Hypoxanthine + alpha-D-Ribose 1-phosphate (R01863, EC 2.4.2.1). Catalysed by purine-nucleoside/S-methyl-5'-thioadenosine phosphorylase / adenosine deaminase: pgeF.
6) Hypoxanthine => Xanthine. Reaction R01768 or R01769.
7) Xanthine => Urate. Reaction R02103 or R02107.

Guanine ribonucleotide degradation, GMP => Urate (module M00959, partly present)
1) GMP => Guanosine. GMP + H2O <=> Guanosine + Orthophosphate (R01227, EC 3.1.3.5). Catalysed by 5'/3'-nucleotidase: surE.
2) Guanosine <=> Guanine. Guanosine + Orthophosphate <=> Guanine + alpha-D-Ribose 1-phosphate (R02147, EC 2.4.2.1). Catalysed by purine-nucleoside/S-methyl-5'-thioadenosine phosphorylase / adenosine deaminase: pgeF.
3) Guanine => Xanthine. Reaction R01676.
4) Xanthine => Urate. Reaction R02103 or R02107.

Further reactions
  UDP <=> UTP. ATP + UDP <=> ADP + UTP (R00156, EC 2.7.4.6). Catalysed by nucleoside-diphosphate kinase: ndk.
  CTP <=> CDP. ATP + CDP <=> ADP + CTP (R00570, EC 2.7.4.6). Catalysed by nucleoside-diphosphate kinase: ndk.
  dGMP => Deoxyguanosine. dGMP + H2O <=> Deoxyguanosine + Orthophosphate (R01968, EC 3.1.3.5). Catalysed by 5'/3'-nucleotidase: surE.
  dGMP <=> dGDP. ATP + dGMP <=> ADP + dGDP (R02090, EC 2.7.4.8). Catalysed by guanylate kinase: gmk.
  UMP => Uridine. UMP + H2O <=> Uridine + Orthophosphate (R00963, EC 3.1.3.5). Catalysed by 5'/3'-nucleotidase: surE.
  CMP => Cytidine. CMP + H2O <=> Cytidine + Orthophosphate (R00511, EC 3.1.3.5). Catalysed by 5'/3'-nucleotidase: surE.
  dUMP => dUDP. ATP + dUMP <=> ADP + dUDP (R02098, EC 2.7.4.9). Catalysed by dTMP kinase: HWD57_13880.
  dUMP => Deoxyuridine. dUMP + H2O <=> Deoxyuridine + Orthophosphate (R02102, EC 3.1.3.5). Catalysed by 5'/3'-nucleotidase: surE.
  dCMP => Deoxycytidine. dCMP + H2O <=> Deoxycytidine + Orthophosphate (R01664, EC 3.1.3.5). Catalysed by 5'/3'-nucleotidase: surE.
  dTMP => Thymidine. dTMP + H2O <=> Thymidine + Orthophosphate (R01569, EC 3.1.3.5). Catalysed by 5'/3'-nucleotidase: surE.
  dTTP => dTMP. dTTP + H2O <=> dTMP + Diphosphate (R11323, EC 3.6.1.-). Catalysed by nucleoside triphosphate pyrophosphatase: maf (HWD57_04100).
  Adenosine <=> Adenine. Adenosine + Orthophosphate <=> Adenine + alpha-D-Ribose 1-phosphate (R01561, EC 2.4.2.1). Catalysed by purine-nucleoside/S-methyl-5'-thioadenosine phosphorylase / adenosine deaminase: pgeF.
  Xanthosine 5'-phosphate => Xanthosine. Xanthosine 5'-phosphate + H2O <=> Xanthosine + Orthophosphate (R02719, EC 3.1.3.5). Catalysed by 5'/3'-nucleotidase: surE.
  UTP => UMP. UTP + H2O <=> UMP + Diphosphate (R00662, EC 3.6.1.-). Catalysed by nucleoside triphosphate pyrophosphatase: maf.
  CTP => CMP. CTP + H2O <=> CMP + Diphosphate (R00515, EC 3.6.1.-). Catalysed by nucleoside triphosphate pyrophosphatase: maf.
  XTP => Xanthosine 5'-phosphate. XTP + H2O <=> Xanthosine 5'-phosphate + Diphosphate (R02720, EC 3.6.1.66). Catalysed by XTP/dITP diphosphohydrolase: rdgB (HWD57_22545).
  dIDP <=> dITP. ATP + dIDP <=> ADP + dITP (R03530, EC 2.7.4.6). Catalysed by nucleoside-diphosphate kinase: ndk.
  dITP => 2'-Deoxyinosine 5'-phosphate. dITP + H2O <=> 2'-Deoxyinosine 5'-phosphate + Diphosphate (R03531, EC 3.6.1.66). Catalysed by XTP/dITP diphosphohydrolase: rdgB.
  2'-Deoxyinosine 5'-phosphate => Deoxyinosine. 2'-Deoxyinosine 5'-phosphate + H2O <=> Deoxyinosine + Orthophosphate (R12958, EC 3.1.3.5). Catalysed by 5'/3'-nucleotidase: surE.
  IDP <=> ITP. ATP + IDP <=> ADP + ITP (R00722, EC 2.7.4.6). Catalysed by nucleoside-diphosphate kinase: ndk.
  dAMP <=> dADP. ATP + dAMP <=> ADP + dADP (R01547, EC 2.7.4.3). Catalysed by adenylate kinase: adk.
  dAMP => Deoxyadenosine. dAMP + H2O <=> Deoxyadenosine + Orthophosphate (R02088, EC 3.1.3.5). Catalysed by 5'/3'-nucleotidase: surE.

Modules complete in this genome
  Adenine ribonucleotide biosynthesis, IMP => ADP,ATP (M00049)
  Guanine ribonucleotide biosynthesis, IMP => GDP,GTP (M00050)
